Pathway: Microbial metabolism in diverse environments - Lycium barbarum (goji berry) (part 1 of 2)
KEGG pathway lbb01120
Organism: Lycium barbarum (goji berry) (Eukaryotes > Plants > Eudicots > Nightshade family)
The steps and any description are KEGG's general ones. This genome's genes are matched to them by orthology.
Class: Pathway map

## Reductive pentose phosphate cycle (Calvin cycle) (module M00165, complete in this genome)
1. CO2 + D-Ribulose 1,5-bisphosphate <=> 3-Phospho-D-glycerate. D-Ribulose 1,5-bisphosphate + CO2 + H2O <=> 2 3-Phospho-D-glycerate (R00024, EC 4.1.1.39). Catalysed by ribulose-bisphosphate carboxylase large chain: 132609221, 132640953, rbcL (39333115); ribulose-bisphosphate carboxylase small chain: 132603375, 132618918, 132618919, 132622971, 132623341, 132623372, 132623505, 132623771, 132631998, 132631999, 132632000.
2. 3-Phospho-D-glycerate <=> 3-Phospho-D-glyceroyl phosphate. ATP + 3-Phospho-D-glycerate <=> ADP + 3-Phospho-D-glyceroyl phosphate (R01512, EC 2.7.2.3). Catalysed by phosphoglycerate kinase: 132616595, 132616742, 132630015, 132634036.
3. 3-Phospho-D-glyceroyl phosphate <=> D-Glyceraldehyde 3-phosphate. D-Glyceraldehyde 3-phosphate + Orthophosphate + NAD+ <=> 3-Phospho-D-glyceroyl phosphate + NADH + H+ (R01061, EC 1.2.1.12). Catalysed by glyceraldehyde 3-phosphate dehydrogenase (phosphorylating): 132601832, 132627418, 132632493, 132641234, 132641383. Alternatively: D-Glyceraldehyde 3-phosphate + Orthophosphate + NADP+ <=> 3-Phospho-D-glyceroyl phosphate + NADPH + H+ (R01063, EC 1.2.1.13). Catalysed by glyceraldehyde-3-phosphate dehydrogenase (NADP+) (phosphorylating): 132604190, 132613886, 132621892.
4. D-Glyceraldehyde 3-phosphate <=> Glycerone phosphate (R01015, EC 5.3.1.1). Catalysed by triosephosphate isomerase (TIM): 132599285, 132605872, 132606616, 132614384.
5. D-Glyceraldehyde 3-phosphate + Glycerone phosphate <=> D-Fructose 1,6-bisphosphate. D-Fructose 1,6-bisphosphate <=> Glycerone phosphate + D-Glyceraldehyde 3-phosphate (R01068, EC 4.1.2.13). Catalysed by fructose-bisphosphate aldolase, class I: 132599231, 132607170, 132616658, 132622210, 132623810, 132629888, 132641676.
6. D-Fructose 1,6-bisphosphate <=> D-Fructose 6-phosphate. D-Fructose 1,6-bisphosphate + H2O <=> D-Fructose 6-phosphate + Orthophosphate (R00762, EC 3.1.3.11). Catalysed by fructose-1,6-bisphosphatase I: 132598849, 132603871, 132606824, 132606825, 132627320, 132630619.
7. D-Fructose 6-phosphate + D-Glyceraldehyde 3-phosphate <=> D-Erythrose 4-phosphate + D-Xylulose 5-phosphate (R01067, EC 2.2.1.1). Catalysed by transketolase: 132635327, 132640742.
8. D-Erythrose 4-phosphate + Glycerone phosphate <=> Sedoheptulose 1,7-bisphosphate. Sedoheptulose 1,7-bisphosphate <=> Glycerone phosphate + D-Erythrose 4-phosphate (R01829, EC 4.1.2.13). Catalysed by fructose-bisphosphate aldolase, class I: 132599231, 132607170, 132616658, 132622210, 132623810, 132629888, 132641676.
9. From the product of step 7: D-Erythrose 4-phosphate + D-Fructose 6-phosphate <=> Sedoheptulose 7-phosphate + D-Glyceraldehyde 3-phosphate. Sedoheptulose 7-phosphate + D-Glyceraldehyde 3-phosphate <=> D-Erythrose 4-phosphate + D-Fructose 6-phosphate (R08575, EC 2.2.1.2). Catalysed by transaldolase: 132613883, 132635079.
10. From the product of step 8: Sedoheptulose 1,7-bisphosphate <=> Sedoheptulose 7-phosphate. Sedoheptulose 1,7-bisphosphate + H2O <=> Sedoheptulose 7-phosphate + Orthophosphate (R01845, EC 3.1.3.37). Catalysed by sedoheptulose-bisphosphatase: 132640391.
11. Sedoheptulose 7-phosphate + D-Glyceraldehyde 3-phosphate <=> D-Ribose 5-phosphate + D-Xylulose 5-phosphate (R01641, EC 2.2.1.1). Catalysed by transketolase: 132635327, 132640742.
12. D-Ribose 5-phosphate <=> D-Ribulose 5-phosphate (R01056, EC 5.3.1.6). Catalysed by ribose 5-phosphate isomerase A: 132613266, 132613940, 132623625, 132641637, 132645274.
13. From the product of step 11: D-Xylulose 5-phosphate <=> D-Ribulose 5-phosphate. D-Ribulose 5-phosphate <=> D-Xylulose 5-phosphate (R01529, EC 5.1.3.1). Catalysed by ribulose-phosphate 3-epimerase: 132632923, 132641541.
14. D-Ribulose 5-phosphate <=> D-Ribulose 1,5-bisphosphate. ATP + D-Ribulose 5-phosphate <=> ADP + D-Ribulose 1,5-bisphosphate (R01523, EC 2.7.1.19). Catalysed by phosphoribulokinase: 132635374.

## Pentose phosphate pathway (Pentose phosphate cycle) (module M00004, complete in this genome)
1. beta-D-Glucose 6-phosphate <=> D-Glucono-1,5-lactone 6-phosphate. beta-D-Glucose 6-phosphate + NADP+ <=> D-Glucono-1,5-lactone 6-phosphate + NADPH + H+ (R02736, EC 1.1.1.363, 1.1.1.49). Catalysed by glucose-6-phosphate 1-dehydrogenase: 132598488, 132617959, 132622705, 132641312. Alternatively: beta-D-Glucose 6-phosphate + NAD+ <=> D-Glucono-1,5-lactone 6-phosphate + NADH + H+ (R10907, EC 1.1.1.363). Catalysed by glucose-6-phosphate 1-dehydrogenase: 132598488, 132617959, 132622705, 132641312.
2. D-Glucono-1,5-lactone 6-phosphate <=> 6-Phospho-D-gluconate. D-Glucono-1,5-lactone 6-phosphate + H2O <=> 6-Phospho-D-gluconate (R02035, EC 3.1.1.31). Catalysed by 6-phosphogluconolactonase: 132606019, 132632137, 132639794, 132641947.
3. 6-Phospho-D-gluconate <=> D-Ribulose 5-phosphate. 6-Phospho-D-gluconate + NADP+ <=> D-Ribulose 5-phosphate + CO2 + NADPH + H+ (R01528, EC 1.1.1.44). Catalysed by 6-phosphogluconate dehydrogenase: 132603820, 132613612, 132641894. Alternatively: 6-Phospho-D-gluconate + NAD+ <=> D-Ribulose 5-phosphate + CO2 + NADH + H+ (R10221, EC 1.1.1.343). Catalysed by 6-phosphogluconate dehydrogenase: 132603820, 132613612, 132641894.
4. D-Ribulose 5-phosphate <=> D-Xylulose 5-phosphate. Reaction R01529 (132632923, 132641541), as in step 13 of module M00165.
5. From the product of step 3: D-Ribulose 5-phosphate <=> D-Ribose 5-phosphate. Reaction R01056 (132613266, 132613940, 132623625, 132641637, 132645274), as in step 12 of module M00165.
6. D-Ribose 5-phosphate + D-Xylulose 5-phosphate <=> Sedoheptulose 7-phosphate + D-Glyceraldehyde 3-phosphate. Reaction R01641 (132635327, 132640742), as in step 11 of module M00165.
7. Sedoheptulose 7-phosphate + D-Glyceraldehyde 3-phosphate <=> D-Erythrose 4-phosphate + D-Fructose 6-phosphate. Reaction R08575 (132613883, 132635079), as in step 9 of module M00165.
8. D-Erythrose 4-phosphate + D-Xylulose 5-phosphate <=> D-Fructose 6-phosphate + D-Glyceraldehyde 3-phosphate. Reaction R01067 (132635327, 132640742), as in step 7 of module M00165.
9. D-Fructose 6-phosphate <=> alpha-D-Glucose 6-phosphate. alpha-D-Glucose 6-phosphate <=> D-Fructose 6-phosphate (R13199, EC 5.3.1.9). Catalysed by glucose-6-phosphate isomerase: 132618765, 132627608.
10. alpha-D-Glucose 6-phosphate <=> beta-D-Glucose 6-phosphate (R02739, EC 5.1.3.15, 5.3.1.9). Catalysed by glucose-6-phosphate 1-epimerase: 132603372, 132621580, 132622340, 132634823, 132645490; glucose-6-phosphate isomerase: 132618765, 132627608.

## C4-dicarboxylic acid cycle, NAD - malic enzyme type (module M00171, complete in this genome)
1. Phosphoenolpyruvate <=> Oxaloacetate. Orthophosphate + Oxaloacetate <=> H2O + Phosphoenolpyruvate + CO2 (R00345, EC 4.1.1.31). Catalysed by phosphoenolpyruvate carboxylase: 132613835, 132616931, 132617220, 132629056, 132636424.
2. Oxaloacetate <=> L-Aspartate. L-Aspartate + 2-Oxoglutarate <=> Oxaloacetate + L-Glutamate (R00355, EC 2.6.1.1). Catalysed by aspartate aminotransferase, cytoplasmic: 132603398, 132635654; aspartate aminotransferase, mitochondrial: 132606747, 132617837.
3. L-Aspartate <=> Oxaloacetate. Reaction R00355 (132603398, 132635654, 132606747, 132617837), as in step 2 of module M00171.
4. Oxaloacetate <=> (S)-Malate. (S)-Malate + NAD+ <=> Oxaloacetate + NADH + H+ (R00342, EC 1.1.1.37). Catalysed by malate dehydrogenase: 132609046, 132645761; malate dehydrogenase: 132598891, 132610033, 132619152, 132622250, 132632941, 132636434.
5. (S)-Malate <=> Pyruvate. (S)-Malate + NAD+ <=> Pyruvate + CO2 + NADH + H+ (R00214, EC 1.1.1.39). Catalysed by malate dehydrogenase (decarboxylating): 132609358, 132645613.
6. Pyruvate <=> L-Alanine. L-Alanine + 2-Oxoglutarate <=> Pyruvate + L-Glutamate (R00258, EC 2.6.1.2). Catalysed by alanine transaminase: 132633554, 132645214; glutamate--glyoxylate aminotransferase: 132624683, 132625552, 132641124.
7. L-Alanine <=> Pyruvate. Reaction R00258 (132633554, 132645214, 132624683, 132625552, 132641124), as in step 6 of module M00171.
8. Pyruvate <=> Phosphoenolpyruvate. ATP + Pyruvate + Orthophosphate <=> AMP + Phosphoenolpyruvate + Diphosphate (R00206, EC 2.7.9.1). Catalysed by pyruvate, orthophosphate dikinase: 132645036.

## C4-dicarboxylic acid cycle, NADP - malic enzyme type (module M00172, complete in this genome)
1. Phosphoenolpyruvate <=> Oxaloacetate. Reaction R00345 (132613835, 132616931, 132617220, 132629056, 132636424), as in step 1 of module M00171.
2. Oxaloacetate <=> (S)-Malate. (S)-Malate + NADP+ <=> Oxaloacetate + NADPH + H+ (R00343, EC 1.1.1.82). Catalysed by malate dehydrogenase (NADP+): 132615141, 132637322.
3. (S)-Malate <=> Pyruvate + CO2. (S)-Malate + NADP+ <=> Pyruvate + CO2 + NADPH + H+ (R00216, EC 1.1.1.40). Catalysed by malate dehydrogenase (oxaloacetate-decarboxylating)(NADP+): 132603702, 132633413, 132635830, 132636822, 132640660.
4. Pyruvate <=> Phosphoenolpyruvate. Reaction R00206 (132645036), as in step 8 of module M00171.

## Assimilatory nitrate reduction, nitrate => ammonia (module M00531, complete in this genome)
1. Nitrate <=> Nitrite. Nitrite + NAD+ + H2O <=> Nitrate + NADH + H+ (R00794, EC 1.7.1.1, 1.7.1.2). Catalysed by nitrate reductase (NAD(P)H): 132627089, 132627095. Alternatively: Nitrite + NADP+ + H2O <=> Nitrate + NADPH + H+ (R00796, EC 1.7.1.2, 1.7.1.3). Catalysed by nitrate reductase (NAD(P)H): 132627089, 132627095.
2. Nitrite <=> Ammonia. Ammonia + 2 H2O + 6 Oxidized ferredoxin <=> Nitrite + 6 Reduced ferredoxin + 6 H+ (R00790, EC 1.7.7.1). Catalysed by ferredoxin-nitrite reductase: 132599081, 132606537.

## Further reactions
Acetyl-CoA <=> Malonyl-CoA. ATP + Acetyl-CoA + HCO3- <=> ADP + Orthophosphate + Malonyl-CoA (R00742, EC 6.4.1.2). Catalysed by acetyl-CoA carboxylase, biotin carboxylase subunit: 132621747, 132625221; acetyl-CoA carboxylase carboxyl transferase subunit alpha: 132630666, 132645591; acetyl-CoA carboxylase carboxyl transferase subunit beta: 132640951, accD (39333116); acetyl-CoA carboxylase biotin carboxyl carrier protein: 132600434, 132639998; acetyl-CoA carboxylase / biotin carboxylase 1: 132603949, 132627527.
3-Hydroxypropionyl-CoA <=> Propenoyl-CoA. 3-Hydroxypropionyl-CoA <=> Propenoyl-CoA + H2O (R03045, EC 4.2.1.17). Catalysed by enoyl-CoA hydratase: 132626722.
Succinate <=> Fumarate. Quinone + Succinate <=> Hydroquinone + Fumarate (R02164, EC 1.3.5.1). Catalysed by succinate dehydrogenase (ubiquinone) flavoprotein subunit: 132624908; succinate dehydrogenase (ubiquinone) iron-sulfur subunit: 132615065, 132615314, 132621603.
Fumarate <=> (S)-Malate. (S)-Malate <=> Fumarate + H2O (R01082, EC 4.2.1.2). Catalysed by fumarate hydratase, class II: 132605578, 132608826.
Succinate semialdehyde <=> 4-Hydroxybutanoic acid. 4-Hydroxybutanoic acid + NADP+ <=> Succinate semialdehyde + H+ + NADPH (R09281, EC 1.1.1.-). Catalysed by glyoxylate/succinic semialdehyde reductase: 132631609, 132633480.
Crotonoyl-CoA <=> (S)-3-Hydroxybutanoyl-CoA. (S)-3-Hydroxybutanoyl-CoA <=> Crotonoyl-CoA + H2O (R03026, EC 4.2.1.17). Catalysed by enoyl-CoA hydratase: 132626722.
Acetoacetyl-CoA <=> Acetyl-CoA. 2 Acetyl-CoA <=> CoA + Acetoacetyl-CoA (R00238, EC 2.3.1.9). Catalysed by acetyl-CoA C-acetyltransferase: 132615855, 132616468, 132641008.
2-Oxoglutarate <=> Isocitrate. Isocitrate + NADP+ <=> 2-Oxoglutarate + CO2 + NADPH + H+ (R00267, EC 1.1.1.42). Catalysed by isocitrate dehydrogenase: 132614311, 132622012, 132624788.
Isocitrate <=> cis-Aconitate. Isocitrate <=> cis-Aconitate + H2O (R01900, EC 4.2.1.3). Catalysed by aconitate hydratase: 132616726, 132617880, 132636643.
cis-Aconitate <=> Citrate. Citrate <=> cis-Aconitate + H2O (R01325, EC 4.2.1.3). Catalysed by aconitate hydratase: 132616726, 132617880, 132636643.
Citrate <=> Acetyl-CoA. ATP + Citrate + CoA <=> ADP + Orthophosphate + Acetyl-CoA + Oxaloacetate (R00352, EC 2.3.3.8). Catalysed by ATP citrate (pro-S)-lyase: 132598500, 132604496, 132614682, 132626713, 132640329, 132641091.
Oxaloacetate + Acetyl-CoA <=> Citrate. Citrate + CoA <=> Acetyl-CoA + H2O + Oxaloacetate (R00351, EC 2.3.3.1). Catalysed by citrate synthase: 132636566, 132645065.
Isocitrate <=> Oxalosuccinate. Isocitrate + NADP+ <=> Oxalosuccinate + NADPH + H+ (R01899, EC 1.1.1.42). Catalysed by isocitrate dehydrogenase: 132614311, 132622012, 132624788.
Oxalosuccinate <=> 2-Oxoglutarate. Oxalosuccinate <=> 2-Oxoglutarate + CO2 (R00268, EC 1.1.1.42). Catalysed by isocitrate dehydrogenase: 132614311, 132622012, 132624788.
2-Oxoglutarate <=> L-Glutamate. L-Glutamate + NADP+ + H2O <=> 2-Oxoglutarate + Ammonia + NADPH + H+ (R00248, EC 1.4.1.3, 1.4.1.4). Catalysed by glutamate dehydrogenase (NAD(P)+): 132607548, 132638519, 132640454; glutamate dehydrogenase (NADP+): 132644842.
Glycine <=> L-Serine. 5,10-Methylenetetrahydrofolate + Glycine + H2O <=> Tetrahydrofolate + L-Serine (R00945, EC 2.1.2.1). Catalysed by glycine hydroxymethyltransferase: 132598683, 132604223, 132604224, 132604393, 132606362, 132621975, 132622129, 132624356, 132627669, 132635878, 132640761.
L-Serine <=> Hydroxypyruvate. L-Serine + Glyoxylate <=> Hydroxypyruvate + Glycine (R00588, EC 2.6.1.45). Catalysed by alanine-glyoxylate transaminase / serine-glyoxylate transaminase / serine-pyruvate transaminase: 132604582.
Hydroxypyruvate <=> D-Glycerate. D-Glycerate + NAD+ <=> Hydroxypyruvate + NADH + H+ (R01388, EC 1.1.1.29, 1.1.1.81). Catalysed by glycerate dehydrogenase: 132599335; glyoxylate/hydroxypyruvate reductase: 132617493, 132634998, 132645630, 132645631.
2-Phospho-D-glycerate <=> Phosphoenolpyruvate. 2-Phospho-D-glycerate <=> Phosphoenolpyruvate + H2O (R00658, EC 4.2.1.11). Catalysed by enolase 1/2/3: 132605996, 132607160, 132629914, 132632804.
5-Carboxy-2-pentenoyl-CoA <=> (3S)-3-Hydroxyadipyl-CoA. 5-Carboxy-2-pentenoyl-CoA + H2O <=> (3S)-3-Hydroxyadipyl-CoA (R06942, EC 4.2.1.17). Catalysed by enoyl-CoA hydratase: 132626722.
(3S)-3-Hydroxyadipyl-CoA <=> 3-Oxoadipyl-CoA. (3S)-3-Hydroxyadipyl-CoA + NAD+ <=> 3-Oxoadipyl-CoA + NADH + H+ (R06941, EC 1.1.1.157). Catalysed by 3-hydroxybutyryl-CoA dehydrogenase: 132617163.
Acetate <=> Acetyl-CoA. ATP + Acetate + CoA <=> AMP + Diphosphate + Acetyl-CoA (R00235, EC 6.2.1.1). Catalysed by acetyl-CoA synthetase: 132603368, 132624043; acetate/butyrate---CoA ligase: 132604506, 132626643.
Formate + Tetrahydrofolate <=> 10-Formyltetrahydrofolate. Tetrahydrofolate + Formate + ATP <=> ADP + Orthophosphate + 10-Formyltetrahydrofolate (R00943, EC 6.3.4.3). Catalysed by formate--tetrahydrofolate ligase: 132626017.
5,10-Methylenetetrahydrofolate <=> 5-Methyltetrahydrofolate. 5-Methyltetrahydrofolate + NAD+ <=> 5,10-Methylenetetrahydrofolate + NADH + H+ (R07168, EC 1.5.1.54). Catalysed by methylenetetrahydrofolate reductase (NADH): 132613592, 132640062.
(2R)-3-Sulfolactate <=> 3-Sulfopyruvate. (2R)-3-Sulfolactate + NAD+ <=> 3-Sulfopyruvate + NADH + H+ (R07136, EC 1.1.1.37). Catalysed by malate dehydrogenase: 132609046, 132645761; malate dehydrogenase: 132598891, 132610033, 132619152, 132622250, 132632941, 132636434.
L-Aspartate <=> 4-Phospho-L-aspartate. ATP + L-Aspartate <=> ADP + 4-Phospho-L-aspartate (R00480, EC 2.7.2.4). Catalysed by aspartate kinase: 132625855; bifunctional aspartokinase / homoserine dehydrogenase 1: 132606210, 132644688.
4-Phospho-L-aspartate <=> L-Aspartate 4-semialdehyde. L-Aspartate 4-semialdehyde + Orthophosphate + NADP+ <=> 4-Phospho-L-aspartate + NADPH + H+ (R02291, EC 1.2.1.11). Catalysed by aspartate-semialdehyde dehydrogenase: 132625856.
3-Oxopropanoate <=> Acetyl-CoA. 3-Oxopropanoate + CoA + NAD+ <=> Acetyl-CoA + CO2 + NADH + H+ (R00705, EC 1.2.1.18, 1.2.1.27). Catalysed by malonate-semialdehyde dehydrogenase (acetylating) / methylmalonate-semialdehyde dehydrogenase: 132598857.
3-Oxopropanoate <=> Acetyl-CoA. 3-Oxopropanoate + CoA + NADP+ <=> Acetyl-CoA + CO2 + NADPH + H+ (R00706, EC 1.2.1.18). Catalysed by malonate-semialdehyde dehydrogenase (acetylating) / methylmalonate-semialdehyde dehydrogenase: 132598857.
D-Fructose 6-phosphate <=> D-Fructose 1,6-bisphosphate. ATP + D-Fructose 6-phosphate <=> ADP + D-Fructose 1,6-bisphosphate (R00756, EC 2.7.1.11). Catalysed by 6-phosphofructokinase 1: 132604218, 132614201, 132614787, 132616814, 132631671, 132635850.
Oxaloacetate <=> Phosphoenolpyruvate. ATP + Oxaloacetate <=> ADP + Phosphoenolpyruvate + CO2 (R00341, EC 4.1.1.49). Catalysed by phosphoenolpyruvate carboxykinase (ATP): 132602517, 132627678.
Sulfate <=> Adenylyl sulfate. ATP + Sulfate <=> Diphosphate + Adenylyl sulfate (R00529, EC 2.7.7.4). Catalysed by 3'-phosphoadenosine 5'-phosphosulfate synthase: 132608978, 132610236, 132616830.
Adenylyl sulfate <=> 3'-Phosphoadenylyl sulfate. ATP + Adenylyl sulfate <=> ADP + 3'-Phosphoadenylyl sulfate (R00509, EC 2.7.1.25). Catalysed by adenylylsulfate kinase: 132607361, 132622582, 132622679; 3'-phosphoadenosine 5'-phosphosulfate synthase: 132608978, 132610236, 132616830.
Sulfite <=> Hydrogen sulfide. Hydrogen sulfide + 6 Oxidized ferredoxin + 3 H2O <=> Sulfite + 6 Reduced ferredoxin + 6 H+ (R00859, EC 1.8.7.1). Catalysed by sulfite reductase (ferredoxin): 132643595.
Acetaldehyde <=> Acetate. Acetaldehyde + NAD+ + H2O <=> Acetate + NADH + H+ (R00710, EC 1.2.1.3). Catalysed by aldehyde dehydrogenase (NAD+): 132604499, 132624156, 132624824, 132624825, 132626528, 132632772, 132641369, 132641449; aldehyde dehydrogenase family 7 member A1: 132610006, 132633524.
Glycolate <=> Glyoxylate. Glycolate + NADP+ <=> Glyoxylate + NADPH + H+ (R00465, EC 1.1.1.79). Catalysed by glyoxylate/hydroxypyruvate reductase: 132617493, 132634998, 132645630, 132645631; glyoxylate/succinic semialdehyde reductase: 132631609, 132633480.
Glycolate <=> Glyoxylate. Glycolate + Oxygen <=> Glyoxylate + Hydrogen peroxide (R00475, EC 1.1.3.15). Catalysed by (S)-2-hydroxy-acid oxidase: 132609192, 132616744, 132629359, 132633512, 132633513.
Glycolate <=> Glyoxylate. Glycolate + NAD+ <=> Glyoxylate + NADH + H+ (R00717, EC 1.1.1.29). Catalysed by glycerate dehydrogenase: 132599335.
3-Hydroxypropanoate <=> 3-Oxopropanoate. 3-Hydroxypropanoate + NAD+ <=> 3-Oxopropanoate + NADH + H+ (R01608, EC 1.1.1.59). Catalysed by 3-hydroxyisobutyrate/3-hydroxypropionate dehydrogenase: 132631565.
Succinate <=> Succinyl-CoA. ITP + Succinate + CoA <=> IDP + Orthophosphate + Succinyl-CoA (R00727, EC 6.2.1.4). Catalysed by succinyl-CoA synthetase alpha subunit: 132621618, 132625484; succinyl-CoA synthetase beta subunit: 132607776.
Fumarate + Acetoacetate <=> 4-Fumarylacetoacetate. Acetoacetate + Fumarate <=> 4-Fumarylacetoacetate + H2O (R01364, EC 3.7.1.2). Catalysed by fumarylacetoacetase: 132613706, 132614750.
(S)-Malate <=> Glyoxylate. (S)-Malate + CoA <=> Acetyl-CoA + H2O + Glyoxylate (R00472, EC 2.3.3.9). Catalysed by malate synthase: 132632501, 132632504.
Pyruvate <=> Phosphoenolpyruvate. ATP + Pyruvate <=> ADP + Phosphoenolpyruvate (R00200, EC 2.7.1.40). Catalysed by pyruvate kinase: 132598913, 132607154, 132610726, 132614070, 132621073, 132626504, 132629927, 132632006, 132635259, 132639591.
Pyruvate <=> Acetyl-CoA. Pyruvate + CoA + NAD+ <=> Acetyl-CoA + CO2 + NADH + H+ (R00209, EC 1.2.1.104). Catalysed by pyruvate dehydrogenase E1 component subunit alpha: 132613769, 132620487, 132641440; pyruvate dehydrogenase E1 component subunit beta: 132602512, 132602959, 132609209, 132632308, 132641321; dihydrolipoyl dehydrogenase: 132598429, 132604479, 132640319, 132640331; pyruvate dehydrogenase E2 component (dihydrolipoyllysine-residue acetyltransferase): 132602813, 132616197, 132616672, 132627124, 132641793.
(S)-3-Hydroxybutanoyl-CoA <=> Acetoacetyl-CoA. (S)-3-Hydroxybutanoyl-CoA + NADP+ <=> Acetoacetyl-CoA + NADPH + H+ (R01976, EC 1.1.1.157). Catalysed by 3-hydroxybutyryl-CoA dehydrogenase: 132617163.
L-Glutamate <=> L-Glutamine. 2 L-Glutamate + 2 Oxidized ferredoxin <=> L-Glutamine + 2-Oxoglutarate + 2 Reduced ferredoxin + 2 H+ (R00021, EC 1.4.7.1). Catalysed by glutamate synthase (ferredoxin): 132636141.
L-Glutamate <=> L-Glutamine. 2 L-Glutamate + NAD+ <=> L-Glutamine + 2-Oxoglutarate + NADH + H+ (R00093, EC 1.4.1.14). Catalysed by glutamate synthase (NADH): 132632063.
L-Glutamate <=> 2-Oxoglutarate. L-Glutamate + NAD+ + H2O <=> 2-Oxoglutarate + Ammonia + NADH + H+ (R00243, EC 1.4.1.3). Catalysed by glutamate dehydrogenase (NAD(P)+): 132607548, 132638519, 132640454.
2-Oxoglutarate <=> Succinyl-CoA. 2-Oxoglutarate + CoA + NAD+ <=> Succinyl-CoA + CO2 + NADH + H+ (R08549, EC 1.2.1.105). Catalysed by 2-oxoglutarate dehydrogenase E1 component: 132615740, 132640175; dihydrolipoyl dehydrogenase: 132598429, 132604479, 132640319, 132640331; 2-oxoglutarate dehydrogenase E2 component (dihydrolipoamide succinyltransferase): 132616629, 132636335.
L-Glutamate <=> 4-Aminobutanoate. L-Glutamate <=> 4-Aminobutanoate + CO2 (R00261, EC 4.1.1.15). Catalysed by glutamate decarboxylase: 132615971, 132625826, 132632374, 132640245.
4-Aminobutanoate <=> Succinate semialdehyde. 4-Aminobutanoate + Pyruvate <=> Succinate semialdehyde + L-Alanine (R10178, EC 2.6.1.96). Catalysed by 4-aminobutyrate---pyruvate transaminase: 132616734, 132636715, 132636716.
L-Glutamate <=> L-Glutamyl-tRNA(Glu). tRNA(Glu) + L-Glutamate + ATP <=> L-Glutamyl-tRNA(Glu) + Diphosphate + AMP (R05578, EC 6.1.1.17). Catalysed by glutamyl-tRNA synthetase: 132598535, 132599412.
L-Glutamyl-tRNA(Glu) <=> (S)-4-Amino-5-oxopentanoate. L-Glutamyl-tRNA(Glu) + NADPH + H+ <=> (S)-4-Amino-5-oxopentanoate + tRNA(Glu) + NADP+ (R04109, EC 1.2.1.70). Catalysed by glutamyl-tRNA reductase: 132598881, 132627677.
